Biosynthesis of nucleotide sugars - Mucilaginibacter ginsenosidivorax
KEGG pathway mgk01250
Organism: Mucilaginibacter ginsenosidivorax (Prokaryotes > Bacteria > Bacteroidota > Mucilaginibacter)
Projected from a reference pathway through KEGG orthologs, so not all of it need apply to this organism.
Class: Pathway map

## CMP-KDO biosynthesis, ribulose-5P => CMP-KDO (module M00063, complete in this genome)
Step 1: D-Ribulose 5-phosphate => D-Arabinose 5-phosphate. D-Arabinose 5-phosphate <=> D-Ribulose 5-phosphate (R01530, EC 5.3.1.13). Catalysed by arabinose-5-phosphate isomerase: FSB76_29850.
Step 2: D-Arabinose 5-phosphate => 3-Deoxy-D-manno-octulosonate 8-phosphate. 3-Deoxy-D-manno-octulosonate 8-phosphate + Orthophosphate <=> Phosphoenolpyruvate + D-Arabinose 5-phosphate + H2O (R03254, EC 2.5.1.55). Catalysed by 2-dehydro-3-deoxyphosphooctonate aldolase (KDO 8-P synthase): FSB76_29845.
Step 3: 3-Deoxy-D-manno-octulosonate 8-phosphate => 3-Deoxy-D-manno-octulosonate. 3-Deoxy-D-manno-octulosonate 8-phosphate + H2O <=> 3-Deoxy-D-manno-octulosonate + Orthophosphate (R03350, EC 3.1.3.45). Catalysed by 3-deoxy-D-manno-octulosonate 8-phosphate phosphatase (KDO 8-P phosphatase): FSB76_05150.
Step 4: 3-Deoxy-D-manno-octulosonate => CMP-3-deoxy-D-manno-octulosonate. CTP + 3-Deoxy-D-manno-octulosonate <=> Diphosphate + CMP-3-deoxy-D-manno-octulosonate (R03351, EC 2.7.7.38). Catalysed by 3-deoxy-manno-octulosonate cytidylyltransferase (CMP-KDO synthetase): kdsB (FSB76_02995).

## dTDP-L-Rha biosynthesis, Glc-1P => dTDP-L-Rha (module M00793, complete in this genome)
Step 1: D-Glucose 1-phosphate => dTDP-glucose. dTTP + D-Glucose 1-phosphate <=> Diphosphate + dTDP-glucose (R02328, EC 2.7.7.24). Catalysed by glucose-1-phosphate thymidylyltransferase: rfbA (FSB76_19920).
Step 2: dTDP-glucose => dTDP-4-oxo-6-deoxy-D-glucose. dTDP-glucose <=> dTDP-4-oxo-6-deoxy-D-glucose + H2O (R06513, EC 4.2.1.46). Catalysed by dTDP-glucose 4,6-dehydratase: rfbB (FSB76_12010), FSB76_12020.
Step 3: dTDP-4-oxo-6-deoxy-D-glucose <=> dTDP-4-dehydro-beta-L-rhamnose (R06514, EC 5.1.3.13). Catalysed by dTDP-4-dehydrorhamnose 3,5-epimerase: rfbC (FSB76_19910).
Step 4: dTDP-4-dehydro-beta-L-rhamnose => dTDP-L-rhamnose. dTDP-L-rhamnose + NADP+ <=> dTDP-4-dehydro-beta-L-rhamnose + NADPH + H+ (R02777, EC 1.1.1.133). Catalysed by dTDP-4-dehydrorhamnose reductase: rfbD (FSB76_19915).

## GDP-Man biosynthesis, Fru-6P => GDP-Man (module M01000, complete in this genome)
Step 1: D-Fructose 6-phosphate <=> D-Mannose 6-phosphate. D-Mannose 6-phosphate <=> D-Fructose 6-phosphate (R00772, EC 5.3.1.8). Catalysed by mannose-6-phosphate isomerase: FSB76_19460.
Step 2: D-Mannose 6-phosphate <=> D-Mannose 1-phosphate (R01818, EC 5.4.2.8). Catalysed by phosphomannomutase: glmM (FSB76_30950).
Step 3: D-Mannose 1-phosphate => GDP-mannose. GTP + D-Mannose 1-phosphate <=> Diphosphate + GDP-mannose (R00885, EC 2.7.7.13). Catalysed by mannose-1-phosphate guanylyltransferase: FSB76_19940.

## UDP-Gal biosynthesis, Gal => UDP-Gal (module M00554, complete in this genome)
Step 1: alpha-D-Galactose => alpha-D-Galactose 1-phosphate. ATP + alpha-D-Galactose <=> ADP + alpha-D-Galactose 1-phosphate (R01092, EC 2.7.1.6). Catalysed by galactokinase: FSB76_05015.
Step 2: alpha-D-Galactose 1-phosphate => UDP-alpha-D-galactose. UDP-glucose + alpha-D-Galactose 1-phosphate <=> D-Glucose 1-phosphate + UDP-alpha-D-galactose (R00955, EC 2.7.7.12). Catalysed by UDPglucose--hexose-1-phosphate uridylyltransferase: FSB76_27055.

## GDP-L-Fuc biosynthesis, GDP-Man => GDP-L-Fuc (module M01016, complete in this genome)
Step 1: GDP-mannose => GDP-4-dehydro-6-deoxy-D-mannose. GDP-mannose <=> GDP-4-dehydro-6-deoxy-D-mannose + H2O (R00888, EC 4.2.1.47). Catalysed by GDPmannose 4,6-dehydratase: gmd (FSB76_17785), gmd (FSB76_19895).
Step 2: GDP-4-dehydro-6-deoxy-D-mannose => GDP-L-fucose. GDP-L-fucose + NADP+ <=> GDP-4-dehydro-6-deoxy-D-mannose + NADPH + H+ (R05692, EC 1.1.1.271). Catalysed by GDP-L-fucose synthase: FSB76_19900.

## GDP-L-Fuc biosynthesis, L-Fuc => GDP-L-Fuc (module M01001, complete in this genome)
Step 1: L-Fucose => L-Fucose 1-phosphate. ATP + L-Fucose <=> ADP + L-Fucose 1-phosphate (R03161, EC 2.7.1.52). Catalysed by fucokinase / fucose-1-phosphate guanylyltransferase: fkp (FSB76_14330).
Step 2: L-Fucose 1-phosphate => GDP-L-fucose. GTP + L-Fucose 1-phosphate <=> Diphosphate + GDP-L-fucose (R01951, EC 2.7.7.30). Catalysed by fucokinase / fucose-1-phosphate guanylyltransferase: fkp.

## ADP-LDmanHep biosynthesis, sedoheptulose-7P => ADP-LDmanHep (module M00064, partly present)
Step 1: Sedoheptulose 7-phosphate <=> D-glycero-beta-D-manno-Heptose 7-phosphate (R05645, EC 5.3.1.28). Catalysed by D-sedoheptulose 7-phosphate isomerase: FSB76_03145.
Step 2: D-glycero-beta-D-manno-Heptose 7-phosphate => D-glycero-beta-D-manno-Heptose 1,7-bisphosphate. ATP + D-glycero-beta-D-manno-Heptose 7-phosphate <=> ADP + D-glycero-beta-D-manno-Heptose 1,7-bisphosphate (R05646, EC 2.7.1.167). Catalysed by D-glycero-beta-D-manno-heptose-7-phosphate kinase: rfaE1 (FSB76_03140).
Step 3: D-glycero-beta-D-manno-Heptose 1,7-bisphosphate => D-glycero-beta-D-manno-Heptose 1-phosphate. D-glycero-beta-D-manno-Heptose 1,7-bisphosphate + H2O <=> D-glycero-beta-D-manno-Heptose 1-phosphate + Orthophosphate (R05647, EC 3.1.3.82). Catalysed by D-glycero-D-manno-heptose 1,7-bisphosphate phosphatase: FSB76_28940.
Step 4: D-glycero-beta-D-manno-Heptose 1-phosphate => ADP-D-glycero-beta-D-manno-heptose. ATP + D-glycero-beta-D-manno-Heptose 1-phosphate <=> Diphosphate + ADP-D-glycero-beta-D-manno-heptose (R05644, EC 2.7.7.70). Catalysed by D-glycero-beta-D-manno-heptose 1-phosphate adenylyltransferase: rfaE2 (FSB76_03150).
Step 5: ADP-D-glycero-beta-D-manno-heptose => ADP-L-glycero-beta-D-manno-heptose. Reaction R05176. No gene is listed for this step.

## UDP-MurNAc biosynthesis, Fru-6P => UDP-MurNAc (module M00995, partly present)
Step 1: D-Fructose 6-phosphate => D-Glucosamine 6-phosphate. L-Glutamine + D-Fructose 6-phosphate <=> L-Glutamate + D-Glucosamine 6-phosphate (R00768, EC 2.6.1.16). Catalysed by glutamine---fructose-6-phosphate transaminase (isomerizing): glmS (FSB76_15870).
Step 2: D-Glucosamine 6-phosphate => alpha-D-Glucosamine 1-phosphate. Reaction R02060. No gene is listed for this step.
Step 3: alpha-D-Glucosamine 1-phosphate => N-Acetyl-alpha-D-glucosamine 1-phosphate. Reaction R05332. No gene is listed for this step.
Step 4: N-Acetyl-alpha-D-glucosamine 1-phosphate => UDP-N-acetyl-alpha-D-glucosamine. Reaction R00416. No gene is listed for this step.
Step 5: UDP-N-acetyl-alpha-D-glucosamine => UDP-N-acetyl-3-(1-carboxyvinyl)-D-glucosamine. Phosphoenolpyruvate + UDP-N-acetyl-alpha-D-glucosamine <=> UDP-N-acetyl-3-(1-carboxyvinyl)-D-glucosamine + Orthophosphate (R00660, EC 2.5.1.7). Catalysed by UDP-N-acetylglucosamine 1-carboxyvinyltransferase: murA (FSB76_03575).
Step 6: UDP-N-acetyl-3-(1-carboxyvinyl)-D-glucosamine => UDP-N-acetylmuramate. UDP-N-acetylmuramate + NAD+ <=> UDP-N-acetyl-3-(1-carboxyvinyl)-D-glucosamine + NADH + H+ (R03191, EC 1.3.1.98). Catalysed by UDP-N-acetylmuramate dehydrogenase: murB (FSB76_08480). Alternatively: UDP-N-acetylmuramate + NADP+ <=> UDP-N-acetyl-3-(1-carboxyvinyl)-D-glucosamine + NADPH + H+ (R03192, EC 1.3.1.98). Catalysed by UDP-N-acetylmuramate dehydrogenase: murB.

## UDP-Glc biosynthesis, Glc => UDP-Glc (module M00549, partly present)
Step 1: alpha-D-Glucose => alpha-D-Glucose 6-phosphate. Polyphosphate + alpha-D-Glucose <=> Polyphosphate + alpha-D-Glucose 6-phosphate (R02189, EC 2.7.1.63). Catalysed by polyphosphate glucokinase: FSB76_16250.
Step 2: alpha-D-Glucose 6-phosphate => D-Glucose 1-phosphate. D-Glucose 1-phosphate <=> alpha-D-Glucose 6-phosphate (R00959, EC 5.4.2.2). Catalysed by phosphoglucomutase: FSB76_29020.
Step 3: D-Glucose 1-phosphate => UDP-glucose. Reaction R00289. No gene is listed for this step.

## GDP-DDmanHep biosynthesis, sedoheptulose-7P => GDP-DDmanHep (module M01028, partly present)
Step 1: Sedoheptulose 7-phosphate <=> D-glycero-alpha-D-manno-Heptose 7-phosphate (R09769, EC 5.3.1.28). Catalysed by D-sedoheptulose 7-phosphate isomerase: FSB76_03145.
Step 2: D-glycero-alpha-D-manno-Heptose 7-phosphate => D-glycero-alpha-D-manno-Heptose 1,7-bisphosphate. Reaction R09770. No gene is listed for this step.
Step 3: D-glycero-alpha-D-manno-Heptose 1,7-bisphosphate => D-glycero-alpha-D-manno-Heptose 1-phosphate. D-glycero-alpha-D-manno-Heptose 1,7-bisphosphate + H2O <=> D-glycero-alpha-D-manno-Heptose 1-phosphate + Orthophosphate (R09771, EC 3.1.3.83). Catalysed by D-glycero-D-manno-heptose 1,7-bisphosphate phosphatase: FSB76_28940.
Step 4: D-glycero-alpha-D-manno-Heptose 1-phosphate => GDP-D-glycero-alpha-D-manno-heptose. Reaction R09772. No gene is listed for this step.

## UDP-GalNAcA biosynthesis, UDP-GlcNAc => UDP-GalNAcA (module M01036, partly present)
Step 1: UDP-N-acetyl-alpha-D-glucosamine => UDP-N-acetyl-2-amino-2-deoxy-D-glucuronate. UDP-N-acetyl-alpha-D-glucosamine + 2 NAD+ + H2O <=> UDP-N-acetyl-2-amino-2-deoxy-D-glucuronate + 2 NADH + 2 H+ (R00421, EC 1.1.1.136). Catalysed by UDP-N-acetyl-D-glucosamine/UDP-N-acetyl-D-galactosamine dehydrogenase: FSB76_29855.
Step 2: UDP-N-acetyl-2-amino-2-deoxy-D-glucuronate <=> UDP-N-acetyl-D-galactosaminuronic acid. Reaction R08706. No gene is listed for this step.
Step 3: From the substrate of step 1: UDP-N-acetyl-alpha-D-glucosamine <=> UDP-N-acetyl-D-galactosamine. Reaction R00418. No gene is listed for this step.
Step 4: UDP-N-acetyl-D-galactosamine => UDP-N-acetyl-D-galactosaminuronic acid. UDP-N-acetyl-D-galactosamine + 2 NAD+ + H2O <=> UDP-N-acetyl-D-galactosaminuronic acid + 2 NADH + 2 H+ (R06894, EC 1.1.1.-). Catalysed by UDP-N-acetyl-D-glucosamine/UDP-N-acetyl-D-galactosamine dehydrogenase: FSB76_29855.

## Further reactions
* N-Acetyl-D-mannosamine 6-phosphate => N-Acetylneuraminate 9-phosphate. N-Acetylneuraminate 9-phosphate + Orthophosphate <=> N-Acetyl-D-mannosamine 6-phosphate + Phosphoenolpyruvate + H2O (R04435, EC 2.5.1.56, 2.5.1.57). Catalysed by sialic acid synthase: FSB76_19830.
* 1,6-Anhydro-N-acetyl-beta-muramate => N-Acetylmuramic acid 6-phosphate. ATP + 1,6-Anhydro-N-acetyl-beta-muramate + H2O <=> ADP + N-Acetylmuramic acid 6-phosphate (R12755, EC 2.7.1.170). Catalysed by anhydro-N-acetylmuramic acid kinase: FSB76_10235.
* D-Mannose 6-phosphate => 3-Deoxy-D-glycero-D-galacto-non-2-ulopyranosonate 9-phosphate. Phosphoenolpyruvate + D-Mannose 6-phosphate + H2O <=> 3-Deoxy-D-glycero-D-galacto-non-2-ulopyranosonate 9-phosphate + Orthophosphate (R11439, EC 2.5.1.132). Catalysed by sialic acid synthase: FSB76_19830.
* UDP-glucose => UDP-glucuronate. UDP-glucose + H2O + 2 NAD+ <=> UDP-glucuronate + 2 NADH + 2 H+ (R00286, EC 1.1.1.22). Catalysed by UDPglucose 6-dehydrogenase: FSB76_12025.
* myo-Inositol => D-Glucuronate. myo-Inositol + Oxygen <=> D-Glucuronate + H2O (R01184, EC 1.13.99.1). Catalysed by inositol oxygenase: FSB76_10385.
* UDP-glucose <=> UDP-alpha-D-galactose (R00291, EC 5.1.3.2). Catalysed by UDP-glucose 4-epimerase: FSB76_02085, galE (FSB76_12015), FSB76_14150.
* D-Glucose 1-phosphate => ADP-glucose. ATP + D-Glucose 1-phosphate <=> Diphosphate + ADP-glucose (R00948, EC 2.7.7.27). Catalysed by glucose-1-phosphate adenylyltransferase: FSB76_06450.
* alpha-D-Glucose 6-phosphate <=> D-Fructose 6-phosphate (R13199, EC 5.3.1.9). Catalysed by glucose-6-phosphate isomerase: FSB76_09035.
* D-Fructose => D-Fructose 6-phosphate. ATP + D-Fructose <=> ADP + D-Fructose 6-phosphate (R00760, EC 2.7.1.4). Catalysed by fructokinase: FSB76_08905, FSB76_15365.

## Modules complete in this genome
* CMP-KDO biosynthesis, ribulose-5P => CMP-KDO (M00063)
* UDP-Gal biosynthesis, Gal => UDP-Gal (M00554)
* dTDP-L-Rha biosynthesis, Glc-1P => dTDP-L-Rha (M00793)
* GDP-L-Fuc biosynthesis, GDP-Man => GDP-L-Fuc (M01016)
* GDP-L-Fuc biosynthesis, L-Fuc => GDP-L-Fuc (M01001)
* GDP-Man biosynthesis, Fru-6P => GDP-Man (M01000)
